temp_beforeGIMME (diCenzo-Lab/011_2023_Soybean_FBA): Reactions with no subsystem (part 17 of 17)
Organism: an organism or community that the file does not name
2411 reactions and 8792 genes.

- Nodule_2-KETOGLUTARATE + Nodule_MNXM32 ⇌ Nodule_MNXM23 + Nodule_MNXM89557 in the mitochondrion. Nodule_R_ALANINE-AMINOTRANSFERASE-RXN_m, encoded by Nodule_GN7V-46060 or Nodule_GN7V-51425 or Nodule_GN7V-59124 or Nodule_GN7V-53081 or Nodule_GN7V-64082 or Nodule_GN7V-42853.
- Nodule_4-AMINO-BUTYRATE + Nodule_MNXM23 → Nodule_MNXM32 + Nodule_SUCC-S-ALD in the mitochondrion. Nodule_R_RXN-6902_m, no gene assigned.
- Nodule_MNXM2 + Nodule_NAD + Nodule_SUCC-S-ALD → 2 Nodule_MNXM1 + Nodule_MNXM25 + Nodule_NADH in the mitochondrion. Nodule_R_SUCCINATE-SEMIALDEHYDE-DEHYDROGENASE-RXN_m, encoded by Nodule_GN7V-65511 or Nodule_GN7V-41607 or Nodule_GN7V-44690 or Nodule_GN7V-45074 or Nodule_GN7V-49336 or Nodule_GN7V-61017.
- Nodule_Enzyme-N6-lipoyl-L-lysine + Nodule_MNXM1 + Nodule_MNXM23 → Nodule_Enzyme-N6-S-acetyldihydrolipoyl-L-lysine + Nodule_MNXM13 in the mitochondrion. Nodule_R_RXN0-1134_m, encoded by Nodule_GN7V-66878 or Nodule_GN7V-40604 or Nodule_GN7V-41167 or Nodule_GN7V-42546 or Nodule_GN7V-42893 or Nodule_GN7V-43790 or Nodule_GN7V-47748 or Nodule_GN7V-53347 or Nodule_GN7V-55230 or Nodule_GN7V-58083 or Nodule_GN7V-60183 or Nodule_GN7V-60989 or Nodule_GN7V-61290 or Nodule_GN7V-61487 or Nodule_GN7V-62290 or Nodule_GN7V-63345 or Nodule_GN7V-63509.
- Nodule_CO-A + Nodule_Enzyme-N6-S-acetyldihydrolipoyl-L-lysine → Nodule_ACETYL-COA + Nodule_Enzyme-N6-dihydrolipoyl-L-lysine in the mitochondrion. Nodule_R_RXN0-1133_m, encoded by Nodule_GN7V-60478 or Nodule_GN7V-57659 or Nodule_GN7V-63380 or Nodule_GN7V-62858 or Nodule_GN7V-56825 or Nodule_GN7V-54436 or Nodule_GN7V-41574 or Nodule_GN7V-47075.
- Nodule_ACETYL-COA + Nodule_MNXM2 + Nodule_OXALACETIC_ACID → Nodule_CO-A + Nodule_MNXM131 + Nodule_MNXM1 in the mitochondrion. Nodule_R_CITSYN-RXN_m, encoded by Nodule_GN7V-42225 or Nodule_GN7V-43588 or Nodule_GN7V-44230 or Nodule_GN7V-52388 or Nodule_GN7V-58812 or Nodule_GN7V-61844.
- Nodule_CO-A + Nodule_MALONATE-S-ALD + Nodule_MNXM2 + Nodule_NAD → Nodule_ACETYL-COA + Nodule_MNXM1 + Nodule_MNXM60 + Nodule_NADH in the mitochondrion. Nodule_R_MALONATE-S-ALD-DH_m, no gene assigned.
- Nodule_ACETYL-COA + Nodule_MNXM53 → Nodule_ACETYLSERINE + Nodule_CO-A in the mitochondrion. Nodule_R_SERINE-O-ACETTRAN-RXN_m, encoded by Nodule_GN7V-44308 or Nodule_GN7V-44907 or Nodule_GN7V-51161 or Nodule_GN7V-52357 or Nodule_GN7V-53129 or Nodule_GN7V-54891 or Nodule_GN7V-55149 or Nodule_GN7V-57443 or Nodule_GN7V-62125 or Nodule_GN7V-63283 or Nodule_GN7V-63617 or Nodule_GN7V-63880.
- Nodule_ACETYLSERINE + Nodule_HS → Nodule_ACET + Nodule_MNXM1 + Nodule_MNXM55 in the mitochondrion. Nodule_R_ACSERLY-RXN_m, encoded by Nodule_GN7V-50667 or Nodule_GN7V-42479 or Nodule_GN7V-51730 or Nodule_GN7V-63511 or Nodule_GN7V-57535 or Nodule_GN7V-44668 or Nodule_GN7V-56155 or Nodule_GN7V-49692 or Nodule_GN7V-42488 or Nodule_GN7V-63010 or Nodule_GN7V-52588 or Nodule_GN7V-63498 or Nodule_GN7V-47216 or Nodule_GN7V-42587 or Nodule_GN7V-47574 or Nodule_GN7V-54571 or Nodule_GN7V-56201 or Nodule_GN7V-48837 or Nodule_GN7V-58988.
- Nodule_MNXM1 + Nodule_NADPH + Nodule_Ubiquinones → Nodule_NADP + Nodule_Ubiquinols in the mitochondrion. Nodule_R_RXN0-5330-(NADP)_m, encoded by Nodule_GN7V-58428 or Nodule_GN7V-45650 or Nodule_GN7V-63423 or Nodule_GN7V-44520 or Nodule_GN7V-62194 or Nodule_GN7V-62049 or Nodule_GN7V-43963 or Nodule_GN7V-43845 or Nodule_GN7V-55833 or Nodule_GN7V-61933 or Nodule_GN7V-42805 or Nodule_GN7V-41653 or Nodule_GN7V-47605 or Nodule_GN7V-53288 or Nodule_GN7V-64914 or Nodule_GN7V-64985 or Nodule_GN7V-65231 or Nodule_GN7V-65255 or Nodule_GN7V-65277 or Nodule_GN7V-65322 or Nodule_GN7V-65435 or Nodule_GN7V-65471 or Nodule_GN7V-66053 or Nodule_GN7V-66880.
- Nodule_L-DELTA1-PYRROLINE_5-CARBOXYLATE + 2 Nodule_MNXM2 + Nodule_NADP → Nodule_MNXM1 + Nodule_MNXM89557 + Nodule_NADPH in the mitochondrion. Nodule_R_RXN-7183-NADP_m, encoded by Nodule_GN7V-57771 or Nodule_GN7V-42487 or Nodule_GN7V-50855 or Nodule_GN7V-56669 or Nodule_GN7V-60980.
- Nodule_L-DELTA1-PYRROLINE_5-CARBOXYLATE + Nodule_MNXM1 + Nodule_MNXM2 ⇌ Nodule_L-GLUTAMATE_GAMMA-SEMIALDEHYDE in the mitochondrion. Nodule_R_SPONTPRO-RXN_m, no gene assigned.
- Nodule_2-KETOGLUTARATE + Nodule_MNXM89689 ⇌ Nodule_L-GLUTAMATE_GAMMA-SEMIALDEHYDE + Nodule_MNXM89557 in the mitochondrion. Nodule_R_ORNITHINE-GLU-AMINOTRANSFORASE-RXN_m, no gene assigned.
- Nodule_2-KETOGLUTARATE + Nodule_MNXM42 ⇌ Nodule_MNXM89557 + Nodule_OXALACETIC_ACID in the mitochondrion. Nodule_R_ASPAMINOTRANS-RXN_m, encoded by Nodule_GN7V-55492 or Nodule_GN7V-63780 or Nodule_GN7V-48344 or Nodule_GN7V-50509 or Nodule_GN7V-62172 or Nodule_GN7V-48800 or Nodule_GN7V-43846 or Nodule_GN7V-49869 or Nodule_GN7V-49377 or Nodule_GN7V-47897 or Nodule_GN7V-47759 or Nodule_GN7V-47635 or Nodule_GN7V-61625 or Nodule_GN7V-50050 or Nodule_GN7V-42854 or Nodule_GN7V-64674.
- Nodule_2-KETOGLUTARATE + Nodule_MNXM231 ⇌ Nodule_2-KETO-3-METHYL-VALERATE + Nodule_MNXM89557 in the mitochondrion. Nodule_R_BRANCHED-CHAINAMINOTRANSFERILEU-RXN_m, encoded by Nodule_GN7V-55135 or Nodule_GN7V-61045.
- Nodule_2-KETOGLUTARATE + Nodule_MNXM140 ⇌ Nodule_2K-4CH3-PENTANOATE + Nodule_MNXM89557 in the mitochondrion. Nodule_R_BRANCHED-CHAINAMINOTRANSFERLEU-RXN_m, encoded by Nodule_GN7V-58225 or Nodule_GN7V-60402 or Nodule_GN7V-44799 or Nodule_GN7V-49177 or Nodule_GN7V-55037 or Nodule_GN7V-52377 or Nodule_GN7V-50553 or Nodule_GN7V-55183 or Nodule_GN7V-60034 or Nodule_GN7V-64082 or Nodule_GN7V-42853 or Nodule_GN7V-66781 or Nodule_GN7V-55135 or Nodule_GN7V-61045.
- Nodule_2-KETOGLUTARATE + Nodule_MNXM199 ⇌ Nodule_2-KETO-ISOVALERATE + Nodule_MNXM89557 in the mitochondrion. Nodule_R_BRANCHED-CHAINAMINOTRANSFERVAL-RXN_m, encoded by Nodule_GN7V-55135 or Nodule_GN7V-61045.
- Nodule_MNXM2 + Nodule_MNXM89557 + Nodule_NAD → Nodule_2-KETOGLUTARATE + Nodule_MNXM15 + Nodule_MNXM1 + Nodule_NADH in the mitochondrion. Nodule_R_GLUTAMATE-DEHYDROGENASE-RXN_m, encoded by Nodule_GN7V-53809 or Nodule_GN7V-45912 or Nodule_GN7V-63547 or Nodule_GN7V-50276 or Nodule_GN7V-42302 or Nodule_GN7V-61333 or Nodule_GN7V-43745 or Nodule_GN7V-63988.
- Nodule_2-KETOGLUTARATE + Nodule_4-AMINO-BUTYRATE → Nodule_MNXM89557 + Nodule_SUCC-S-ALD in the mitochondrion. Nodule_R_GABATRANSAM-RXN_m, encoded by Nodule_GN7V-44898 or Nodule_GN7V-43999 or Nodule_GN7V-42516.
- Nodule_ATP + Nodule_MNXM15 + Nodule_MNXM89557 → Nodule_ADP + Nodule_MNXM1 + Nodule_MNXM37 + Nodule_MNXM9 in the mitochondrion. Nodule_R_GLUTAMINESYN-RXN_m, encoded by Nodule_GN7V-47920 or Nodule_GN7V-50185 or Nodule_GN7V-50283 or Nodule_GN7V-53236 or Nodule_GN7V-55666 or Nodule_GN7V-56667 or Nodule_GN7V-56833 or Nodule_GN7V-56947 or Nodule_GN7V-57534 or Nodule_GN7V-60144 or Nodule_GN7V-61211 or Nodule_GN7V-61885 or Nodule_GN7V-63540 or Nodule_GN7V-63589.
- Nodule_CH3-MALONATE-S-ALD + Nodule_CO-A + Nodule_MNXM2 + Nodule_NAD → Nodule_MNXM1 + Nodule_MNXM60 + Nodule_NADH + Nodule_PROPIONYL-COA in the mitochondrion. Nodule_R_RXN-11213_m, no gene assigned.
- Nodule_Enzyme-N6-dihydrolipoyl-L-lysine + Nodule_NAD → Nodule_Enzyme-N6-lipoyl-L-lysine + Nodule_MNXM1 + Nodule_NADH in the mitochondrion. Nodule_R_RXN0-1132_m, encoded by Nodule_GN7V-66877.
- Nodule_MNXM25 + Nodule_Ubiquinones → Nodule_MNXM93 + Nodule_Ubiquinols in the mitochondrion. Nodule_R_SUCCINATE-DEHYDROGENASE-UBIQUINONE-RXN_m, encoded by Nodule_GN7V-65585 or Nodule_GN7V-66774 or Nodule_GN7V-66813 or Nodule_GN7V-66886 or Nodule_GN7V-40883 or Nodule_GN7V-41030 or Nodule_GN7V-41904 or Nodule_GN7V-43189 or Nodule_GN7V-43280 or Nodule_GN7V-44584 or Nodule_GN7V-49820 or Nodule_GN7V-51034 or Nodule_GN7V-54196 or Nodule_GN7V-59074 or Nodule_GN7V-63624.
- Nodule_MNXM2 + Nodule_MNXM93 → Nodule_MNXM98 in the mitochondrion. Nodule_R_FUMHYDR-RXN_m, encoded by Nodule_GN7V-66579 or Nodule_GN7V-57502 or Nodule_GN7V-60779 or Nodule_GN7V-63142.
- Nodule_MNXM2 + Nodule_MNXM70 → Nodule_MNXM117 + Nodule_MNXM89689 in the mitochondrion. Nodule_R_ARGINASE-RXN_m, encoded by Nodule_GN7V-63421 or Nodule_GN7V-54595 or Nodule_GN7V-48245 or Nodule_GN7V-57759.
- Nodule_MNXM2 + Nodule_TRANS-3-METHYL-GLUTACONYL-COA → Nodule_3-HYDROXY-3-METHYL-GLUTARYL-COA in the mitochondrion. Nodule_R_METHYLGLUTACONYL-COA-HYDRATASE-RXN_m, encoded by Nodule_GN7V-49798 or Nodule_GN7V-54738.
- Nodule_3-HYDROXY-3-METHYL-GLUTARYL-COA → Nodule_3-KETOBUTYRATE + Nodule_ACETYL-COA in the mitochondrion. Nodule_R_HYDROXYMETHYLGLUTARYL-COA-LYASE-RXN_m, encoded by Nodule_GN7V-45265 or Nodule_GN7V-53645 or Nodule_GN7V-56523 or Nodule_GN7V-61095 or Nodule_GN7V-62477.
- Nodule_ACRYLYL-COA + Nodule_MNXM2 → Nodule_3-HYDROXY-PROPIONYL-COA in the mitochondrion. Nodule_R_RXN-6383_m, no gene assigned.
- Nodule_3-HYDROXY-PROPIONYL-COA + Nodule_MNXM2 → Nodule_3-HYDROXY-PROPIONATE + Nodule_CO-A + Nodule_MNXM1 in the mitochondrion. Nodule_R_RXN-6384_m, no gene assigned.
- Nodule_3-HYDROXY-PROPIONATE + Nodule_NAD → Nodule_MALONATE-S-ALD + Nodule_MNXM1 + Nodule_NADH in the mitochondrion. Nodule_R_3-HYDROXYPROPIONATE-DEHYDROGENASE-RXN_m, no gene assigned.
- Nodule_L-DELTA1-PYRROLINE_5-CARBOXYLATE + 2 Nodule_MNXM2 + Nodule_NAD → Nodule_MNXM1 + Nodule_MNXM89557 + Nodule_NADH in the mitochondrion. Nodule_R_RXN-7183-NAD_m, encoded by Nodule_GN7V-57771 or Nodule_GN7V-42487 or Nodule_GN7V-50855 or Nodule_GN7V-56669 or Nodule_GN7V-60980.
- Nodule_MNXM2 + Nodule_MNXM75 + Nodule_NAD → Nodule_ACET + 2 Nodule_MNXM1 + Nodule_NADH in the mitochondrion. Nodule_R_RXN66-3_m, encoded by Nodule_GN7V-61820 or Nodule_GN7V-52123 or Nodule_GN7V-51587 or Nodule_GN7V-51236 or Nodule_GN7V-44597 or Nodule_GN7V-60209 or Nodule_GN7V-61964 or Nodule_GN7V-49137 or Nodule_GN7V-43049.
- Nodule_CPD-12175 + Nodule_NAD → Nodule_CH3-MALONATE-S-ALD + Nodule_MNXM1 + Nodule_NADH in the mitochondrion. Nodule_R_3-HYDROXYISOBUTYRATE-DEHYDROGENASE-RXN_m, encoded by Nodule_GN7V-49274 or Nodule_GN7V-56370.
- Nodule_AMINO-OH-HYDROXYMETHYL-DIHYDROPTERIDINE + Nodule_ATP → Nodule_AMP + Nodule_DIHYDROPTERIN-CH2OH-PP + Nodule_MNXM1 in the mitochondrion. Nodule_R_H2PTERIDINEPYROPHOSPHOKIN-RXN_m, encoded by Nodule_GN7V-55034 or Nodule_GN7V-46711.
- Nodule_DIHYDROPTERIN-CH2OH-PP + Nodule_P-AMINO-BENZOATE → Nodule_7-8-DIHYDROPTEROATE + Nodule_PPI in the mitochondrion. Nodule_R_H2PTEROATESYNTH-RXN_m, no gene assigned.
- Nodule_ETF-Oxidized + Nodule_MNXM114 → Nodule_ETF-Reduced + Nodule_L-DELTA1-PYRROLINE_5-CARBOXYLATE in the mitochondrion. Nodule_R_PROLINE-DEHYDROGENASE_m, no gene assigned.
- Bacteroid_fe2 + Bacteroid_sufsesh → Bacteroid_cpdFe4S4 + Bacteroid_sufse in the cytosol. Bacteroid_rxnNifU, no gene assigned.
- Bacteroid_atp + Bacteroid_cpdFe4S4 + Bacteroid_gthox + Bacteroid_h + Bacteroid_hcit + Bacteroid_mobd + Bacteroid_pheme + Bacteroid_pydxn → Bacteroid_symCoF in the cytosol. Bacteroid_rxnSymCoF, no gene assigned.
- Bacteroid_fixed + 0.001 Bacteroid_symCoF → Bacteroid_nh3 in the cytosol. Bacteroid_convFixed, no gene assigned.
- 2 Nodule_Pumped-PROTON → 2 Nodule_MNXM1 + Nodule_MNXM207 in the cytosol. Nodule_R_NO3_tx, no gene assigned. Closed in the default model.
- Bacteroid_3hbcoa__R ⇌ Bacteroid_coa + Bacteroid_phb in the cytosol. Bacteroid_PHB_c, no gene assigned.
- Bacteroid_phb ⇌ Bacteroid_bhb in the cytosol. Bacteroid_PHB_DEPOLY_c, no gene assigned.
- 2 Leave_CPD-318 + Leave_NADH → 2 Leave_ASCORBATE + Leave_NAD + Leave_PROTON in the compartment x. Leave_R_1.6.5.4-RXN_x, encoded by Leave_GN7V-60314 or Leave_GN7V-64846 or Leave_GN7V-64895 or Leave_GN7V-65057 or Leave_GN7V-65194 or Leave_GN7V-65319 or Leave_GN7V-65856 or Leave_GN7V-65860 or Leave_GN7V-65893 or Leave_GN7V-65897 or Leave_GN7V-65905 or Leave_GN7V-66298 or Leave_GN7V-66336 or Leave_GN7V-66537 or Leave_GN7V-66601 or Leave_GN7V-66607 or Leave_GN7V-66681 or Leave_GN7V-66869 or Leave_GN7V-67176 or Leave_GN7V-41157 or Leave_GN7V-41163 or Leave_GN7V-41796 or Leave_GN7V-42686 or Leave_GN7V-43472 or Leave_GN7V-44372 or Leave_GN7V-44451 or Leave_GN7V-44600 or Leave_GN7V-44811 or Leave_GN7V-45317 or Leave_GN7V-48628 or Leave_GN7V-50328 or Leave_GN7V-50384 or Leave_GN7V-50498 or Leave_GN7V-50703 or Leave_GN7V-52090 or Leave_GN7V-52981 or Leave_GN7V-53167 or Leave_GN7V-53825 or Leave_GN7V-56514 or Leave_GN7V-57980 or Leave_GN7V-58018 or Leave_GN7V-58058 or Leave_GN7V-58964 or Leave_GN7V-60324 or Leave_GN7V-60710 or Leave_GN7V-60916 or Leave_GN7V-61695 or Leave_GN7V-62914 or Leave_GN7V-63637.
- Leave_ASCORBATE + Leave_HYDROGEN-PEROXIDE + Leave_PROTON → Leave_L-DEHYDRO-ASCORBATE + 2 Leave_WATER in the compartment x. Leave_R_L-ASCORBATE-PEROXIDASE-RXN_x, encoded by Leave_GN7V-59729 or Leave_GN7V-41364.
- 2 Leave_GLUTATHIONE + Leave_L-DEHYDRO-ASCORBATE → Leave_ASCORBATE + Leave_OXIDIZED-GLUTATHIONE + Leave_PROTON in the compartment x. Leave_R_1.8.5.1-RXN_x, encoded by Leave_GN7V-48942 or Leave_GN7V-52337 or Leave_GN7V-63623 or Leave_GN7V-64803 or Leave_GN7V-65178 or Leave_GN7V-65483 or Leave_GN7V-65850 or Leave_GN7V-65899 or Leave_GN7V-66048 or Leave_GN7V-66098 or Leave_GN7V-66117 or Leave_GN7V-66372 or Leave_GN7V-66404 or Leave_GN7V-66953 or Leave_GN7V-67173 or Leave_GN7V-63573.
- 2 Leave_ASCORBATE + Leave_HYDROGEN-PEROXIDE + 2 Leave_PROTON → 2 Leave_CPD-318 + 2 Leave_WATER in the compartment x. Leave_R_RXN-3521_x, encoded by Leave_GN7V-64993 or Leave_GN7V-66229 or Leave_GN7V-66646 or Leave_GN7V-66899 or Leave_GN7V-67004 or Leave_GN7V-41364 or Leave_GN7V-41889 or Leave_GN7V-44035 or Leave_GN7V-46867 or Leave_GN7V-51371 or Leave_GN7V-51428 or Leave_GN7V-51969 or Leave_GN7V-53242 or Leave_GN7V-56637 or Leave_GN7V-57833 or Leave_GN7V-59729 or Leave_GN7V-61834 or Leave_GN7V-63811.
- 2 Leave_CPD-318 + Leave_NADPH → 2 Leave_ASCORBATE + Leave_NADP + Leave_PROTON in the compartment x. Leave_R_RXN-3522_x, encoded by Leave_GN7V-44811 or Leave_GN7V-50498.
- Leave_NADP + Leave_THREO-DS-ISO-CITRATE → Leave_2-KETOGLUTARATE + Leave_CARBON-DIOXIDE + Leave_NADPH in the compartment x. Leave_R_ISOCITDEH-RXN_x, encoded by Leave_GN7V-41191 or Leave_GN7V-41964 or Leave_GN7V-49349 or Leave_GN7V-50896 or Leave_GN7V-54368 or Leave_GN7V-59138.
- Leave_2-KETOGLUTARATE + Leave_L-ALPHA-ALANINE ⇌ Leave_GLT + Leave_PYRUVATE in the compartment x. Leave_R_ALANINE-AMINOTRANSFERASE-RXN_x, encoded by Leave_GN7V-46060 or Leave_GN7V-51425 or Leave_GN7V-59124 or Leave_GN7V-53081 or Leave_GN7V-64082 or Leave_GN7V-42853.
- Leave_2-KETOGLUTARATE + Leave_L-ASPARTATE ⇌ Leave_GLT + Leave_OXALACETIC_ACID in the compartment x. Leave_R_ASPAMINOTRANS-RXN_x, encoded by Leave_GN7V-55492 or Leave_GN7V-63780 or Leave_GN7V-48344 or Leave_GN7V-50509 or Leave_GN7V-62172 or Leave_GN7V-48800 or Leave_GN7V-43846 or Leave_GN7V-49869 or Leave_GN7V-49377 or Leave_GN7V-47897 or Leave_GN7V-47759 or Leave_GN7V-47635 or Leave_GN7V-61625 or Leave_GN7V-50050 or Leave_GN7V-42854 or Leave_GN7V-64674.
- Leave_2-KETOGLUTARATE + Leave_GLY ⇌ Leave_GLT + Leave_GLYOX in the compartment x. Leave_R_GLYCINE-AMINOTRANSFERASE-RXN_x, encoded by Leave_GN7V-46060 or Leave_GN7V-51425 or Leave_GN7V-59731 or Leave_GN7V-45255 or Leave_GN7V-56967.
- Leave_GLYOX + Leave_L-ALPHA-ALANINE ⇌ Leave_GLY + Leave_PYRUVATE in the compartment x. Leave_R_ALANINE--GLYOXYLATE-AMINOTRANSFERASE-RXN_x, encoded by Leave_GN7V-46060 or Leave_GN7V-51425 or Leave_GN7V-59731 or Leave_GN7V-66223 or Leave_GN7V-66748 or Leave_GN7V-40656 or Leave_GN7V-41377 or Leave_GN7V-45255 or Leave_GN7V-46142 or Leave_GN7V-49174 or Leave_GN7V-51006 or Leave_GN7V-56967 or Leave_GN7V-58272 or Leave_GN7V-62119.
- Leave_GLYOX + Leave_SER ⇌ Leave_GLY + Leave_OH-PYR in the compartment x. Leave_R_SERINE-GLYOXYLATE-AMINOTRANSFERASE-RXN_x, encoded by Leave_GN7V-59731 or Leave_GN7V-45255 or Leave_GN7V-56967.
- Leave_NADH + Leave_OH-PYR + Leave_PROTON → Leave_GLYCERATE + Leave_NAD in the compartment x. Leave_R_HYDROXYPYRUVATE-REDUCTASE-RXN-NAD_x, encoded by Leave_GN7V-64068 or Leave_GN7V-45054 or Leave_GN7V-56462 or Leave_GN7V-64381 or Leave_GN7V-60593 or Leave_GN7V-42099 or Leave_GN7V-52671 or Leave_GN7V-41339 or Leave_GN7V-46541 or Leave_GN7V-60785 or Leave_GN7V-42787 or Leave_GN7V-65787 or Leave_GN7V-66173.
- Leave_ARACHIDOYL-COA + Leave_CO-A + Leave_FAD + Leave_NAD + Leave_WATER → Leave_ACETYL-COA + Leave_FADH2 + Leave_NADH + Leave_STEAROYL-COA in the compartment x. Leave_R_Arachidoyl-CoA_oxi_x, no gene assigned.
- 2 Leave_ACETYL-COA ⇌ Leave_ACETOACETYL-COA + Leave_CO-A in the compartment x. Leave_R_ACETYL-COA-ACETYLTRANSFER-RXN_x, encoded by Leave_GN7V-51440 or Leave_GN7V-48250 or Leave_GN7V-47291 or Leave_GN7V-40728.
- Leave_ARACHIDIC_ACID + Leave_ATP + Leave_CO-A → Leave_AMP + Leave_ARACHIDOYL-COA + Leave_PPI in the compartment x. Leave_R_Arachidate_ACT_x, no gene assigned.
- Leave_PPI + Leave_WATER → Leave_PROTON + 2 Leave_Pi in the compartment x. Leave_R_INORGPYROPHOSPHAT-RXN_x, encoded by Leave_GN7V-46444 or Leave_GN7V-49466 or Leave_GN7V-46090 or Leave_GN7V-64113 or Leave_GN7V-62885 or Leave_GN7V-45335 or Leave_GN7V-56475 or Leave_GN7V-59272 or Leave_GN7V-47792 or Leave_GN7V-47565 or Leave_GN7V-47076 or Leave_GN7V-53102 or Leave_GN7V-53619 or Leave_GN7V-65081 or Leave_GN7V-65632 or Leave_GN7V-66359 or Leave_GN7V-41666 or Leave_GN7V-42119 or Leave_GN7V-43763 or Leave_GN7V-45923 or Leave_GN7V-49114 or Leave_GN7V-49735 or Leave_GN7V-50412 or Leave_GN7V-51924 or Leave_GN7V-52041 or Leave_GN7V-52653 or Leave_GN7V-52861 or Leave_GN7V-54500 or Leave_GN7V-55259 or Leave_GN7V-55782 or Leave_GN7V-56148 or Leave_GN7V-56190 or Leave_GN7V-56434 or Leave_GN7V-58080 or Leave_GN7V-59401 or Leave_GN7V-59535 or Leave_GN7V-60217 or Leave_GN7V-60448 or Leave_GN7V-60665 or Leave_GN7V-61407 or Leave_GN7V-63272 or Leave_GN7V-64459.
- Leave_GLUTACONYL-COA + Leave_PROTON → Leave_CARBON-DIOXIDE + Leave_CROTONYL-COA in the compartment x. Leave_R_GLUTACONYL-COA-DECARBOXYLASE-RXN_x, no gene assigned.
- Leave_CROTONYL-COA + Leave_WATER → Leave_CPD-650 in the compartment x. Leave_R_3-HYDROXBUTYRYL-COA-DEHYDRATASE-RXN_x, encoded by Leave_GN7V-51052 or Leave_GN7V-50298 or Leave_GN7V-63183 or Leave_GN7V-53868 or Leave_GN7V-60682 or Leave_GN7V-66931.
- Leave_CPD-650 + Leave_NAD → Leave_ACETOACETYL-COA + Leave_NADH + Leave_PROTON in the compartment x. Leave_R_BHBDCLOS-RXN_x, encoded by Leave_GN7V-51052 or Leave_GN7V-60682 or Leave_GN7V-53868.
- Leave_MAL + Leave_NAD ⇌ Leave_NADH + Leave_OXALACETIC_ACID + Leave_PROTON in the compartment x. Leave_R_MALATE-DEH-RXN_x, encoded by Leave_GN7V-64411 or Leave_GN7V-63744 or Leave_GN7V-62670 or Leave_GN7V-61234 or Leave_GN7V-60222 or Leave_GN7V-58493 or Leave_GN7V-55246 or Leave_GN7V-52413 or Leave_GN7V-51674 or Leave_GN7V-43584 or Leave_GN7V-43515 or Leave_GN7V-41749 or Leave_GN7V-41749 or Leave_GN7V-43515 or Leave_GN7V-43584 or Leave_GN7V-51674 or Leave_GN7V-52413 or Leave_GN7V-55246 or Leave_GN7V-58493 or Leave_GN7V-60222 or Leave_GN7V-61234 or Leave_GN7V-62670 or Leave_GN7V-63744 or Leave_GN7V-64411.
- Leave_NADPH + Leave_OXIDIZED-GLUTATHIONE + Leave_PROTON → 2 Leave_GLUTATHIONE + Leave_NADP in the compartment x. Leave_R_GLUTATHIONE-REDUCT-NADPH-RXN_x, encoded by Leave_GN7V-65802 or Leave_GN7V-67290 or Leave_GN7V-43768 or Leave_GN7V-49552 or Leave_GN7V-51135 or Leave_GN7V-58185 or Leave_GN7V-60196.
- Leave_CPD-5821 + Leave_PROTON → Leave_CARBON-DIOXIDE + Leave_S-ALLANTOIN in the compartment x. Leave_R_RXN-6201_x, encoded by Leave_GN7V-51170 or Leave_GN7V-52127.
- Leave_ATP + 8 Leave_CO-A + 7 Leave_NAD + 7 Leave_OXYGEN-MOLECULE + Leave_PALMITATE + 7 Leave_WATER → 8 Leave_ACETYL-COA + Leave_AMP + 7 Leave_HYDROGEN-PEROXIDE + 7 Leave_NADH + Leave_PPI + 7 Leave_PROTON in the compartment x. Leave_R_Beta_Oxidation_x, no gene assigned.
- Leave_ACETYL-COA + Leave_GLYOX + Leave_WATER → Leave_CO-A + Leave_MAL + Leave_PROTON in the compartment x. Leave_R_MALSYN-RXN_x, encoded by Leave_GN7V-46910 or Leave_GN7V-47551 or Leave_GN7V-62364.
- Leave_CO-A + Leave_FAD + Leave_NAD + Leave_PALMITYL-COA + Leave_WATER → Leave_ACETYL-COA + Leave_FADH2 + Leave_NADH + Leave_TETRADECANOYL-COA in the compartment x. Leave_R_Palmityl-CoA_oxi_x, no gene assigned.
- Leave_FADH2 + Leave_OXYGEN-MOLECULE → Leave_FAD + Leave_HYDROGEN-PEROXIDE + Leave_PROTON in the compartment x. Leave_R_FAD_reg_x, no gene assigned.
- Leave_CO-A + Leave_FAD + Leave_NAD + Leave_STEAROYL-COA + Leave_WATER → Leave_ACETYL-COA + Leave_FADH2 + Leave_NADH + Leave_PALMITYL-COA in the compartment x. Leave_R_Stearoyl-CoA_oxi_x, no gene assigned.
- 6 Leave_CO-A + 6 Leave_FAD + 6 Leave_NAD + Leave_TETRADECANOYL-COA + 6 Leave_WATER → 7 Leave_ACETYL-COA + 6 Leave_FADH2 + 6 Leave_NADH in the compartment x. Leave_R_Tetradecanoyl-CoA_oxi_x, no gene assigned.
- 2 Leave_HYDROGEN-PEROXIDE → Leave_OXYGEN-MOLECULE + 2 Leave_WATER in the compartment x. Leave_R_CATAL-RXN_x, encoded by Leave_GN7V-61479 or Leave_GN7V-48619 or Leave_GN7V-48124 or Leave_GN7V-53454.
- Leave_GLYCOLLATE + Leave_OXYGEN-MOLECULE → Leave_GLYOX + Leave_HYDROGEN-PEROXIDE in the compartment x. Leave_R_RXN-969_x, no gene assigned.
- Leave_OXYGEN-MOLECULE + Leave_URATE + Leave_WATER → Leave_5-HYDROXYISOURATE + Leave_HYDROGEN-PEROXIDE in the compartment x. Leave_R_URATE-OXIDASE-RXN_x, encoded by Leave_GN7V-67280 or Leave_GN7V-41047 or Leave_GN7V-52222.
- Leave_5-HYDROXYISOURATE + Leave_WATER → Leave_CPD-5821 + Leave_PROTON in the compartment x. Leave_R_3.5.2.17-RXN_x, encoded by Leave_GN7V-57362 or Leave_GN7V-50726 or Leave_GN7V-51170 or Leave_GN7V-52127 or Leave_GN7V-55675 or Leave_GN7V-61315 or Leave_G-10283.
- Leave_ATP + Leave_TYR-tRNAs + Leave_TYR → Leave_AMP + Leave_Charged-TYR-tRNAs + Leave_PPI in the cytosol. Leave_R_TYROSINE--TRNA-LIGASE-RXN_c, encoded by Leave_GN7V-44563 or Leave_GN7V-48437 or Leave_GN7V-52011 or Leave_GN7V-53270 or Leave_GN7V-58980.
- 2 Root_CPD-318 + Root_NADH → 2 Root_ASCORBATE + Root_NAD + Root_PROTON in the compartment x. Root_R_1.6.5.4-RXN_x, encoded by Root_GN7V-60314 or Root_GN7V-64846 or Root_GN7V-64895 or Root_GN7V-65057 or Root_GN7V-65194 or Root_GN7V-65319 or Root_GN7V-65856 or Root_GN7V-65860 or Root_GN7V-65893 or Root_GN7V-65897 or Root_GN7V-65905 or Root_GN7V-66298 or Root_GN7V-66336 or Root_GN7V-66537 or Root_GN7V-66601 or Root_GN7V-66607 or Root_GN7V-66681 or Root_GN7V-66869 or Root_GN7V-67176 or Root_GN7V-41157 or Root_GN7V-41163 or Root_GN7V-41796 or Root_GN7V-42686 or Root_GN7V-43472 or Root_GN7V-44372 or Root_GN7V-44451 or Root_GN7V-44600 or Root_GN7V-44811 or Root_GN7V-45317 or Root_GN7V-48628 or Root_GN7V-50328 or Root_GN7V-50384 or Root_GN7V-50498 or Root_GN7V-50703 or Root_GN7V-52090 or Root_GN7V-52981 or Root_GN7V-53167 or Root_GN7V-53825 or Root_GN7V-56514 or Root_GN7V-57980 or Root_GN7V-58018 or Root_GN7V-58058 or Root_GN7V-58964 or Root_GN7V-60324 or Root_GN7V-60710 or Root_GN7V-60916 or Root_GN7V-61695 or Root_GN7V-62914 or Root_GN7V-63637.
- Root_ASCORBATE + Root_HYDROGEN-PEROXIDE + Root_PROTON → Root_L-DEHYDRO-ASCORBATE + 2 Root_WATER in the compartment x. Root_R_L-ASCORBATE-PEROXIDASE-RXN_x, encoded by Root_GN7V-59729 or Root_GN7V-41364.
- 2 Root_GLUTATHIONE + Root_L-DEHYDRO-ASCORBATE → Root_ASCORBATE + Root_OXIDIZED-GLUTATHIONE + Root_PROTON in the compartment x. Root_R_1.8.5.1-RXN_x, encoded by Root_GN7V-48942 or Root_GN7V-52337 or Root_GN7V-63623 or Root_GN7V-64803 or Root_GN7V-65178 or Root_GN7V-65483 or Root_GN7V-65850 or Root_GN7V-65899 or Root_GN7V-66048 or Root_GN7V-66098 or Root_GN7V-66117 or Root_GN7V-66372 or Root_GN7V-66404 or Root_GN7V-66953 or Root_GN7V-67173 or Root_GN7V-63573.
- 2 Root_ASCORBATE + Root_HYDROGEN-PEROXIDE + 2 Root_PROTON → 2 Root_CPD-318 + 2 Root_WATER in the compartment x. Root_R_RXN-3521_x, encoded by Root_GN7V-64993 or Root_GN7V-66229 or Root_GN7V-66646 or Root_GN7V-66899 or Root_GN7V-67004 or Root_GN7V-41364 or Root_GN7V-41889 or Root_GN7V-44035 or Root_GN7V-46867 or Root_GN7V-51371 or Root_GN7V-51428 or Root_GN7V-51969 or Root_GN7V-53242 or Root_GN7V-56637 or Root_GN7V-57833 or Root_GN7V-59729 or Root_GN7V-61834 or Root_GN7V-63811.
- 2 Root_CPD-318 + Root_NADPH → 2 Root_ASCORBATE + Root_NADP + Root_PROTON in the compartment x. Root_R_RXN-3522_x, encoded by Root_GN7V-44811 or Root_GN7V-50498.
- Root_NADP + Root_THREO-DS-ISO-CITRATE → Root_2-KETOGLUTARATE + Root_CARBON-DIOXIDE + Root_NADPH in the compartment x. Root_R_ISOCITDEH-RXN_x, encoded by Root_GN7V-41191 or Root_GN7V-41964 or Root_GN7V-49349 or Root_GN7V-50896 or Root_GN7V-54368 or Root_GN7V-59138.
- Root_2-KETOGLUTARATE + Root_L-ALPHA-ALANINE ⇌ Root_GLT + Root_PYRUVATE in the compartment x. Root_R_ALANINE-AMINOTRANSFERASE-RXN_x, encoded by Root_GN7V-46060 or Root_GN7V-51425 or Root_GN7V-59124 or Root_GN7V-53081 or Root_GN7V-64082 or Root_GN7V-42853.
- Root_2-KETOGLUTARATE + Root_L-ASPARTATE ⇌ Root_GLT + Root_OXALACETIC_ACID in the compartment x. Root_R_ASPAMINOTRANS-RXN_x, encoded by Root_GN7V-55492 or Root_GN7V-63780 or Root_GN7V-48344 or Root_GN7V-50509 or Root_GN7V-62172 or Root_GN7V-48800 or Root_GN7V-43846 or Root_GN7V-49869 or Root_GN7V-49377 or Root_GN7V-47897 or Root_GN7V-47759 or Root_GN7V-47635 or Root_GN7V-61625 or Root_GN7V-50050 or Root_GN7V-42854 or Root_GN7V-64674.
- Root_2-KETOGLUTARATE + Root_GLY ⇌ Root_GLT + Root_GLYOX in the compartment x. Root_R_GLYCINE-AMINOTRANSFERASE-RXN_x, encoded by Root_GN7V-46060 or Root_GN7V-51425 or Root_GN7V-59731 or Root_GN7V-45255 or Root_GN7V-56967.
- Root_GLYOX + Root_L-ALPHA-ALANINE ⇌ Root_GLY + Root_PYRUVATE in the compartment x. Root_R_ALANINE--GLYOXYLATE-AMINOTRANSFERASE-RXN_x, encoded by Root_GN7V-46060 or Root_GN7V-51425 or Root_GN7V-59731 or Root_GN7V-66223 or Root_GN7V-66748 or Root_GN7V-40656 or Root_GN7V-41377 or Root_GN7V-45255 or Root_GN7V-46142 or Root_GN7V-49174 or Root_GN7V-51006 or Root_GN7V-56967 or Root_GN7V-58272 or Root_GN7V-62119.
- Root_ACETYL-COA + Root_GLYOX + Root_WATER → Root_CO-A + Root_MAL + Root_PROTON in the compartment x. Root_R_MALSYN-RXN_x, encoded by Root_GN7V-46910 or Root_GN7V-47551 or Root_GN7V-62364.
- Root_ACET + Root_ATP + Root_CO-A → Root_ACETYL-COA + Root_AMP + Root_PPI in the compartment x. Root_R_ACETATE--COA-LIGASE-RXN_x, encoded by Root_GN7V-64443 or Root_GN7V-64134 or Root_GN7V-62579 or Root_GN7V-55356 or Root_GN7V-54760 or Root_GN7V-64601 or Root_GN7V-66135 or Root_GN7V-66698 or Root_GN7V-45324 or Root_GN7V-45906 or Root_GN7V-48352 or Root_GN7V-52612 or Root_GN7V-53208 or Root_GN7V-61052.
- 2 Root_ACETYL-COA ⇌ Root_ACETOACETYL-COA + Root_CO-A in the compartment x. Root_R_ACETYL-COA-ACETYLTRANSFER-RXN_x, encoded by Root_GN7V-51440 or Root_GN7V-48250 or Root_GN7V-47291 or Root_GN7V-40728.
- Root_PPI + Root_WATER → Root_PROTON + 2 Root_Pi in the compartment x. Root_R_INORGPYROPHOSPHAT-RXN_x, encoded by Root_GN7V-46444 or Root_GN7V-49466 or Root_GN7V-46090 or Root_GN7V-64113 or Root_GN7V-62885 or Root_GN7V-45335 or Root_GN7V-56475 or Root_GN7V-59272 or Root_GN7V-47792 or Root_GN7V-47565 or Root_GN7V-47076 or Root_GN7V-53102 or Root_GN7V-53619 or Root_GN7V-65081 or Root_GN7V-65632 or Root_GN7V-66359 or Root_GN7V-41666 or Root_GN7V-42119 or Root_GN7V-43763 or Root_GN7V-45923 or Root_GN7V-49114 or Root_GN7V-49735 or Root_GN7V-50412 or Root_GN7V-51924 or Root_GN7V-52041 or Root_GN7V-52653 or Root_GN7V-52861 or Root_GN7V-54500 or Root_GN7V-55259 or Root_GN7V-55782 or Root_GN7V-56148 or Root_GN7V-56190 or Root_GN7V-56434 or Root_GN7V-58080 or Root_GN7V-59401 or Root_GN7V-59535 or Root_GN7V-60217 or Root_GN7V-60448 or Root_GN7V-60665 or Root_GN7V-61407 or Root_GN7V-63272 or Root_GN7V-64459.
- Root_GLUTACONYL-COA + Root_PROTON → Root_CARBON-DIOXIDE + Root_CROTONYL-COA in the compartment x. Root_R_GLUTACONYL-COA-DECARBOXYLASE-RXN_x, no gene assigned.
- Root_CROTONYL-COA + Root_WATER → Root_CPD-650 in the compartment x. Root_R_3-HYDROXBUTYRYL-COA-DEHYDRATASE-RXN_x, encoded by Root_GN7V-51052 or Root_GN7V-50298 or Root_GN7V-63183 or Root_GN7V-53868 or Root_GN7V-60682 or Root_GN7V-66931.
- Root_CPD-650 + Root_NAD → Root_ACETOACETYL-COA + Root_NADH + Root_PROTON in the compartment x. Root_R_BHBDCLOS-RXN_x, encoded by Root_GN7V-51052 or Root_GN7V-60682 or Root_GN7V-53868.
- Root_MAL + Root_NAD ⇌ Root_NADH + Root_OXALACETIC_ACID + Root_PROTON in the compartment x. Root_R_MALATE-DEH-RXN_x, encoded by Root_GN7V-64411 or Root_GN7V-63744 or Root_GN7V-62670 or Root_GN7V-61234 or Root_GN7V-60222 or Root_GN7V-58493 or Root_GN7V-55246 or Root_GN7V-52413 or Root_GN7V-51674 or Root_GN7V-43584 or Root_GN7V-43515 or Root_GN7V-41749 or Root_GN7V-41749 or Root_GN7V-43515 or Root_GN7V-43584 or Root_GN7V-51674 or Root_GN7V-52413 or Root_GN7V-55246 or Root_GN7V-58493 or Root_GN7V-60222 or Root_GN7V-61234 or Root_GN7V-62670 or Root_GN7V-63744 or Root_GN7V-64411.
- Root_NADPH + Root_OXIDIZED-GLUTATHIONE + Root_PROTON → 2 Root_GLUTATHIONE + Root_NADP in the compartment x. Root_R_GLUTATHIONE-REDUCT-NADPH-RXN_x, encoded by Root_GN7V-65802 or Root_GN7V-67290 or Root_GN7V-43768 or Root_GN7V-49552 or Root_GN7V-51135 or Root_GN7V-58185 or Root_GN7V-60196.
- Root_CPD-5821 + Root_PROTON → Root_CARBON-DIOXIDE + Root_S-ALLANTOIN in the compartment x. Root_R_RXN-6201_x, encoded by Root_GN7V-51170 or Root_GN7V-52127.
- Root_5-HYDROXYISOURATE + Root_WATER → Root_CPD-5821 + Root_PROTON in the compartment x. Root_R_3.5.2.17-RXN_x, encoded by Root_GN7V-57362 or Root_GN7V-50726 or Root_GN7V-51170 or Root_GN7V-52127 or Root_GN7V-55675 or Root_GN7V-61315 or Root_G-10283.
- Root_OXYGEN-MOLECULE + Root_SO3 + Root_WATER → Root_HYDROGEN-PEROXIDE + Root_SULFATE in the compartment x. Root_R_SULFITE-OXIDASE-RXN_x, encoded by Root_GN7V-41273 or Root_GN7V-54011.
- 2 Root_HYDROGEN-PEROXIDE → Root_OXYGEN-MOLECULE + 2 Root_WATER in the compartment x. Root_R_CATAL-RXN_x, encoded by Root_GN7V-61479 or Root_GN7V-48619 or Root_GN7V-48124 or Root_GN7V-53454.
- Root_GLYCOLLATE + Root_OXYGEN-MOLECULE → Root_GLYOX + Root_HYDROGEN-PEROXIDE in the compartment x. Root_R_RXN-969_x, no gene assigned.
- Root_OXYGEN-MOLECULE + Root_URATE + Root_WATER → Root_5-HYDROXYISOURATE + Root_HYDROGEN-PEROXIDE in the compartment x. Root_R_URATE-OXIDASE-RXN_x, encoded by Root_GN7V-67280 or Root_GN7V-41047 or Root_GN7V-52222.
- 0.25 Root_ATP → 0.25 Root_ADP + Root_MG+2 + 0.25 Root_PROTON + 0.25 Root_Pi in the cytosol. Root_R_Mg_tx, no gene assigned.
- 0.25 Root_ATP → 0.25 Root_ADP + Root_AMMONIUM + 0.25 Root_PROTON + 0.25 Root_Pi in the cytosol. Root_R_NH4_tx, no gene assigned. Closed in the default model.
- Root_ATP + Root_PYRIDOXINE → Root_ADP + Root_PROTON + Root_PYRIDOXINE-5P in the cytosol. Root_R_PNKIN-RXN_c, encoded by Root_GN7V-42051 or Root_GN7V-57000.
- Root_ATP + Root_RIBOSE-5P → Root_AMP + Root_PROTON + Root_PRPP in the cytosol. Root_R_PRPPSYN-RXN_c, encoded by Root_GN7V-40519 or Root_GN7V-40545 or Root_GN7V-41199 or Root_GN7V-42011 or Root_GN7V-49448 or Root_GN7V-52088 or Root_GN7V-56598 or Root_GN7V-61153.
- 0.25 Root_ATP → 0.25 Root_ADP + 0.25 Root_PROTON + 1.25 Root_Pi in the cytosol. Root_R_Pi_tx, no gene assigned.
- 0.25 Root_ATP → 0.25 Root_ADP + 0.25 Root_PROTON + 0.25 Root_Pi + Root_SULFATE in the cytosol. Root_R_SO4_tx, no gene assigned.
- 0.25 Nodule_ATP + 0.25 Root_ATP + Root_SULFATE → 0.25 Nodule_ADP + 0.25 Nodule_MNXM1 + Nodule_MNXM58 + 0.25 Nodule_MNXM9 + 0.25 Root_ADP + 0.25 Root_PROTON + 0.25 Root_Pi in the cytosol. TRN_SULFATE, no gene assigned.
- Root_ATP + Root_TYR-tRNAs + Root_TYR → Root_AMP + Root_Charged-TYR-tRNAs + Root_PPI in the cytosol. Root_R_TYROSINE--TRNA-LIGASE-RXN_c, encoded by Root_GN7V-44563 or Root_GN7V-48437 or Root_GN7V-52011 or Root_GN7V-53270 or Root_GN7V-58980.
- Nodule_ATP + Nodule_PANTOTHENATE → Nodule_4-P-PANTOTHENATE + Nodule_ADP + Nodule_MNXM1 in the cytosol. Nodule_R_PANTOTHENATE-KIN-RXN_c, encoded by Nodule_GN7V-45423 or Nodule_GN7V-46648 or Nodule_GN7V-48213 or Nodule_GN7V-48430 or Nodule_GN7V-48786 or Nodule_GN7V-50285 or Nodule_GN7V-50961 or Nodule_GN7V-58808 or Nodule_GN7V-59196.
- Nodule_ATP + Nodule_RIBOSE-5P → Nodule_AMP + Nodule_MNXM1 + Nodule_PRPP in the cytosol. Nodule_R_PRPPSYN-RXN_c, encoded by Nodule_GN7V-40519 or Nodule_GN7V-40545 or Nodule_GN7V-41199 or Nodule_GN7V-42011 or Nodule_GN7V-49448 or Nodule_GN7V-52088 or Nodule_GN7V-56598 or Nodule_GN7V-61153.
- Nodule_ATP + Nodule_CPD-10330 → Nodule_ADP + Nodule_CPD-15318 + Nodule_MNXM1 in the cytosol. Nodule_R_RIBOKIN-RXN_c, encoded by Nodule_GN7V-45777 or Nodule_GN7V-57610 or Nodule_GN7V-59726 or Nodule_GN7V-65430 or Nodule_GN7V-65686 or Nodule_GN7V-67239.
- Nodule_CPD-15318 ⇌ Nodule_CPD-15895 in the cytosol. Nodule_R_RXN-14997_c, no gene assigned.
- Nodule_CPD-16551 ⇌ Nodule_CPD-15895 in the cytosol. Nodule_R_RXN-15346_c, no gene assigned.
- Nodule_CPD-15318 ⇌ Nodule_CPD-16551 in the cytosol. Nodule_R_RXN-15345_c, no gene assigned.
- Nodule_CPD-15318 ⇌ Nodule_RIBOSE-5P in the cytosol. Nodule_R_RIOBOSE-5P_c, no gene assigned.
- 0.25 Nodule_ATP → 0.25 Nodule_ADP + Nodule_MNXM15 + 1.25 Nodule_MNXM1 + 0.25 Nodule_MNXM9 in the cytosol. Nodule_R_NH4_tx, no gene assigned. Closed in the default model.
- 0.25 Nodule_ATP → 0.25 Nodule_ADP + 0.25 Nodule_MNXM1 + 1.25 Nodule_MNXM9 in the cytosol. Nodule_R_Pi_tx, no gene assigned.
- 0.25 Nodule_ATP → 0.25 Nodule_ADP + 0.25 Nodule_MNXM1 + Nodule_MNXM58 + 0.25 Nodule_MNXM9 in the cytosol. Nodule_R_SO4_tx, no gene assigned.
- 0.25 Leave_ATP + Root_2-PG + 0.25 Root_ATP → Leave_2-PG + 0.25 Leave_ADP + 0.25 Leave_PROTON + 0.25 Leave_Pi + 0.25 Root_ADP + 0.25 Root_PROTON + 0.25 Root_Pi in the cytosol. TRS_2-PG, no gene assigned.
- 0.25 Nodule_ATP → 0.25 Nodule_ADP + Nodule_MNXM1026 + 0.25 Nodule_MNXM1 + 0.25 Nodule_MNXM9 in the cytosol. Nodule_R_MNXM1026_xt, no gene assigned.
- 0.25 Nodule_ATP + Nodule_MNXM1026 → 0.25 Nodule_ADP + 0.25 Nodule_MNXM1 + 0.25 Nodule_MNXM9 in the cytosol. Nodule_R_MNXM1026_tx, no gene assigned.
- 0.25 Nodule_ATP → 0.25 Nodule_ADP + Nodule_MNXM111 + 0.25 Nodule_MNXM1 + 0.25 Nodule_MNXM9 in the cytosol. Nodule_R_MNXM111_xt, no gene assigned.
- 0.25 Nodule_ATP + Nodule_MNXM111 → 0.25 Nodule_ADP + 0.25 Nodule_MNXM1 + 0.25 Nodule_MNXM9 in the cytosol. Nodule_R_MNXM111_tx, no gene assigned.
- 0.25 Nodule_ATP → 0.25 Nodule_ADP + 1.25 Nodule_MNXM1 + 0.25 Nodule_MNXM9 in the cytosol. Nodule_R_PROTON_tx, no gene assigned.
- 0.25 Root_ATP → 0.25 Root_ADP + 1.25 Root_PROTON + 0.25 Root_Pi in the cytosol. Root_R_PROTON_tx, no gene assigned.